Path2Models BMID000000141833: genome-scale metabolic model of Porphyromonas gingivalis (strain ATCC 33277 / DSM 20709 / JCM 12257)
Generated automatically from KEGG and MetaCyc with the SuBliMinaL Toolbox for the Path2Models project (PMID 24180668). The file also holds 1419 placeholder transport steps without genes, one for each metabolite, which are not listed.

The model has 1362 reactions, 2778 metabolites and 888 genes. Metabolites by compartment: intracellular 1373, extracellular 1372, biomass 33.
The model assigns no subsystems; reactions are grouped by the KEGG pathway of their KEGG reaction, so a group may be only a fragment of its pathway. Arrows are two-way because the pipeline did not curate directions.

Subsystems (reactions, genes):
- Reactions with no subsystem: 561, 312
- Purine metabolism: 77, 79
- Pyrimidine metabolism: 69, 67
- Fatty acid biosynthesis: 42, 10
- Porphyrin and chlorophyll metabolism: 41, 40
- Glycolysis / Gluconeogenesis: 39, 37
- Pyruvate metabolism: 31, 34
- Amino sugar and nucleotide sugar metabolism: 29, 39
- One carbon pool by folate: 28, 19
- Nicotinate and nicotinamide metabolism: 27, 25
- Folate biosynthesis: 26, 20
- Alanine, aspartate and glutamate metabolism: 25, 32
- Methane metabolism: 24, 33
- Glycine, serine and threonine metabolism: 24, 32
- Arginine and proline metabolism: 24, 17
- Carbon fixation pathways in prokaryotes: 23, 39
- Aminoacyl-tRNA biosynthesis: 23, 43
- Butanoate metabolism: 21, 20
- Carbon fixation in photosynthetic organisms: 19, 24
- Citrate cycle (TCA cycle): 19, 19
- Glyoxylate and dicarboxylate metabolism: 18, 13
- Phenylalanine, tyrosine and tryptophan biosynthesis: 18, 17
- Galactose metabolism: 17, 8
- Histidine metabolism: 17, 8
- Terpenoid backbone biosynthesis: 16, 18
- Pentose phosphate pathway: 15, 20
- Cysteine and methionine metabolism: 15, 17
- Pantothenate and CoA biosynthesis: 15, 18
- Peptidoglycan biosynthesis: 15, 21
- Starch and sucrose metabolism: 14, 14
- Valine, leucine and isoleucine degradation: 14, 13
- Glycerophospholipid metabolism: 14, 14
- Vitamin B6 metabolism: 14, 10
- Biotin metabolism: 14, 13
- Fructose and mannose metabolism: 13, 20
- Nitrogen metabolism: 13, 13
- Lysine biosynthesis: 12, 18
- Lipopolysaccharide biosynthesis: 12, 18
- Lysine degradation: 11, 13
- Thiamine metabolism: 11, 9
- Valine, leucine and isoleucine biosynthesis: 10, 3
- Riboflavin metabolism: 10, 10
- Selenocompound metabolism: 8, 6
- Fatty acid degradation: 7, 9
- Phenylalanine metabolism: 7, 6
- Biosynthesis of unsaturated fatty acids: 6, 5
- Ubiquinone and other terpenoid-quinone biosynthesis: 6, 2
- D-Glutamine and D-glutamate metabolism: 6, 12
- Steroid degradation: 6, 0
- alpha-Linolenic acid metabolism: 6, 2
- Glycerolipid metabolism: 5, 5
- Benzoate degradation: 5, 6
- Streptomycin biosynthesis: 5, 9
- Propanoate metabolism: 4, 6
- Polyketide sugar unit biosynthesis: 4, 8
- Sphingolipid metabolism: 4, 3
- Tryptophan metabolism: 4, 4
- Pentose and glucuronate interconversions: 3, 6
- Cyanoamino acid metabolism: 3, 6
- Glucosinolate biosynthesis: 3, 2
- Xylene degradation: 3, 2
- Taurine and hypotaurine metabolism: 3, 7
- Aminobenzoate degradation: 3, 5
- Tyrosine metabolism: 3, 3
- Fatty acid elongation: 3, 4
- Sulfur metabolism: 2, 3
- Dioxin degradation: 2, 2
- beta-Alanine metabolism: 2, 4
- D-Alanine metabolism: 2, 4
- Glutathione metabolism: 2, 2
- Chloroalkane and chloroalkene degradation: 2, 1
- Naphthalene degradation: 2, 1
- Lipoic acid metabolism: 2, 1
- Glycosphingolipid biosynthesis - ganglio series: 2, 1
- Glycosaminoglycan degradation: 2, 1
- Inositol phosphate metabolism: 1, 2
- Ascorbate and aldarate metabolism: 1, 3
- Caprolactam degradation: 1, 2
- Butirosin and neomycin biosynthesis: 1, 1
- Biosynthesis of vancomycin group antibiotics: 1, 2
- Zeatin biosynthesis: 1, 1
- N-Glycan biosynthesis: 1, 2
- Biosynthesis of ansamycins: 1, 1
- Geraniol degradation: 1, 1
- Tropane, piperidine and pyridine alkaloid biosynthesis: 1, 0
- Benzoxazinoid biosynthesis: 1, 0
- Atrazine degradation: 1, 1
- Toluene degradation: 1, 1

Biomass reaction BIOMASS_REACTION: glycine + L-tyrosine zwitterion + L-aspartate(1-) + L-lysinium(1+) + L-threonine zwitterion + L-isoleucine zwitterion + L-leucine zwitterion + L-valine zwitterion + L-argininium(1+) + L-asparagine zwitterion + glutamate(1-) + L-glutamine zwitterion + L-proline + L-histidine zwitterion + L-alanine zwitterion + L-serine + L-cysteine zwitterion + L-methionine zwitterion + L-phenylalanine + L-tryptophan zwitterion + AMP + GMP(3-) + CMP + UMP(2-) + dAMP + dGMP(2-) + dCMP(2-) + dTMP + glycogen + ATP => ADP + phosphate + biomass